Dioxin degradation in Neisseria meningitidis serogroup B (strain M04-240196)
Subsystem of Path2Models BMID000000142741, a genome-scale metabolic model of Neisseria meningitidis serogroup B (strain M04-240196). It holds 1 reaction and 1 gene.
The model assigns no subsystems; reactions are grouped by the KEGG pathway of their KEGG reaction, so a group may be only a fragment of its pathway. Arrows are two-way because the pipeline did not curate directions.

- (3E)-2-oxohex-3-enedioate <-> (3E)-2-oxohex-3-enedioate in the intracellular. R03966 (EC 5.3.2.-, 5.3.2.6), encoded by NMBM04240196_0735. KEGG R03966.